One subsystem of ecModel_batch (SysBioChalmers/EnzymeConstrained_humanModels), a genome-scale metabolic model of Homo sapiens: 21240 reactions and 2308 genes (part 23 of 103).
The model file names no subsystems; reactions are grouped by the subsystem or pathway that their identifiers have in BiGG, VMH, KEGG or MetaCyc, so a group may be only a fragment of its pathway.

reaction | equation | compartment | EC | gene rule | PMID
(No3) | 2.17865e-05 prot_P33260 [extracellular] + pmet_HMR_0954 [cytosol] => 14,15-EET [cytosol] + H2O [cytosol] + NADP+ [cytosol] | several | - | CYP2C18 | -
(No4) | 1.17702e-05 prot_P05181 [extracellular] + pmet_HMR_0954 [cytosol] => 14,15-EET [cytosol] + H2O [cytosol] + NADP+ [cytosol] | several | - | CYP2E1 | -
(No5) | 2.17865e-05 prot_P51589 [extracellular] + pmet_HMR_0954 [cytosol] => 14,15-EET [cytosol] + H2O [cytosol] + NADP+ [cytosol] | several | - | CYP2J2 | -
(No6) | 5.31632e-06 prot_P11511 [extracellular] + pmet_HMR_0954 [cytosol] => 14,15-EET [cytosol] + H2O [cytosol] + NADP+ [cytosol] | several | - | CYP19A1 | -
(No7) | 2.17865e-05 prot_Q16678 [extracellular] + pmet_HMR_0954 [cytosol] => 14,15-EET [cytosol] + H2O [cytosol] + NADP+ [cytosol] | several | - | CYP1B1 | -
(No8) | 1.17702e-05 prot_P11712 [extracellular] + pmet_HMR_0954 [cytosol] => 14,15-EET [cytosol] + H2O [cytosol] + NADP+ [cytosol] | several | - | CYP2C9 | -
(No9) | 2.17865e-05 prot_P10632 [extracellular] + pmet_HMR_0954 [cytosol] => 14,15-EET [cytosol] + H2O [cytosol] + NADP+ [cytosol] | several | - | CYP2C8 | -
(No10) | 2.17865e-05 prot_P04798 [extracellular] + pmet_HMR_0954 [cytosol] => 14,15-EET [cytosol] + H2O [cytosol] + NADP+ [cytosol] | several | - | CYP1A1 | -
(No11) | 2.17865e-05 prot_P05177 [extracellular] + pmet_HMR_0954 [cytosol] => 14,15-EET [cytosol] + H2O [cytosol] + NADP+ [cytosol] | several | - | CYP1A2 | -
(No12) | 2.17865e-05 prot_P13584 [extracellular] + pmet_HMR_0954 [cytosol] => 14,15-EET [cytosol] + H2O [cytosol] + NADP+ [cytosol] | several | - | CYP4B1 | -
(No13) | 2.17865e-05 prot_Q7Z449 [extracellular] + pmet_HMR_0954 [cytosol] => 14,15-EET [cytosol] + H2O [cytosol] + NADP+ [cytosol] | several | - | CYP2U1 | -
(No14) | 2.17865e-05 prot_P08684 [extracellular] + pmet_HMR_0954 [cytosol] => 14,15-EET [cytosol] + H2O [cytosol] + NADP+ [cytosol] | several | - | CYP3A4 | -
(No15) | 2.17865e-05 prot_P24462 [extracellular] + pmet_HMR_0954 [cytosol] => 14,15-EET [cytosol] + H2O [cytosol] + NADP+ [cytosol] | several | - | CYP3A7 | -
(No16) | 2.17865e-05 prot_Q96SQ9 [extracellular] + pmet_HMR_0954 [cytosol] => 14,15-EET [cytosol] + H2O [cytosol] + NADP+ [cytosol] | several | - | CYP2S1 | -
(No17) | 0.000606502 prot_Q9HBI6 [extracellular] + pmet_HMR_0954 [cytosol] => 14,15-EET [cytosol] + H2O [cytosol] + NADP+ [cytosol] | several | - | CYP4F11 | -
(No18) | 2.17865e-05 prot_Q86W10 [extracellular] + pmet_HMR_0954 [cytosol] => 14,15-EET [cytosol] + H2O [cytosol] + NADP+ [cytosol] | several | - | CYP4Z1 | -
(No19) | 2.17865e-05 prot_Q9HCS2 [extracellular] + pmet_HMR_0954 [cytosol] => 14,15-EET [cytosol] + H2O [cytosol] + NADP+ [cytosol] | several | - | CYP4F12 | -
(No20) | 2.17865e-05 prot_Q8N118 [extracellular] + pmet_HMR_0954 [cytosol] => 14,15-EET [cytosol] + H2O [cytosol] + NADP+ [cytosol] | several | - | CYP4X1 | -
(No21) | 2.17865e-05 prot_P98187 [extracellular] + pmet_HMR_0954 [cytosol] => 14,15-EET [cytosol] + H2O [cytosol] + NADP+ [cytosol] | several | - | CYP4F8 | -
(No22) | 1.17702e-05 prot_P20813 [extracellular] + pmet_HMR_0954 [cytosol] => 14,15-EET [cytosol] + H2O [cytosol] + NADP+ [cytosol] | several | - | CYP2B6 | -
(No23) | 2.17865e-05 prot_P24903 [extracellular] + pmet_HMR_0954 [cytosol] => 14,15-EET [cytosol] + H2O [cytosol] + NADP+ [cytosol] | several | - | CYP2F1 | -
(No24) | 2.17865e-05 prot_Q16696 [extracellular] + pmet_HMR_0954 [cytosol] => 14,15-EET [cytosol] + H2O [cytosol] + NADP+ [cytosol] | several | - | CYP2A13 | -
(No25) | 2.17865e-05 prot_P20853 [extracellular] + pmet_HMR_0954 [cytosol] => 14,15-EET [cytosol] + H2O [cytosol] + NADP+ [cytosol] | several | - | CYP2A7 | -
(No26) | 1.17702e-05 prot_P11509 [extracellular] + pmet_HMR_0954 [cytosol] => 14,15-EET [cytosol] + H2O [cytosol] + NADP+ [cytosol] | several | - | CYP2A6 | -
(No1) | 2.26943e-06 prot_P10635 [extracellular] + pmet_HMR_0955 [cytosol] => 14,15-EET [cytosol] + FAD [cytosol] + H2O [cytosol] | several | - | CYP2D6 | -
(No2) | 2.26943e-06 prot_P20815 [extracellular] + pmet_HMR_0955 [cytosol] => 14,15-EET [cytosol] + FAD [cytosol] + H2O [cytosol] | several | - | CYP3A5 | -
(No3) | 2.26943e-06 prot_P33260 [extracellular] + pmet_HMR_0955 [cytosol] => 14,15-EET [cytosol] + FAD [cytosol] + H2O [cytosol] | several | - | CYP2C18 | -
(No4) | 1.71468e-05 prot_P05181 [extracellular] + pmet_HMR_0955 [cytosol] => 14,15-EET [cytosol] + FAD [cytosol] + H2O [cytosol] | several | - | CYP2E1 | -
(No5) | 2.26943e-06 prot_P51589 [extracellular] + pmet_HMR_0955 [cytosol] => 14,15-EET [cytosol] + FAD [cytosol] + H2O [cytosol] | several | - | CYP2J2 | -
(No6) | 5.31632e-06 prot_P11511 [extracellular] + pmet_HMR_0955 [cytosol] => 14,15-EET [cytosol] + FAD [cytosol] + H2O [cytosol] | several | - | CYP19A1 | -
(No7) | 2.26943e-06 prot_Q16678 [extracellular] + pmet_HMR_0955 [cytosol] => 14,15-EET [cytosol] + FAD [cytosol] + H2O [cytosol] | several | - | CYP1B1 | -
(No8) | 1.71468e-05 prot_P11712 [extracellular] + pmet_HMR_0955 [cytosol] => 14,15-EET [cytosol] + FAD [cytosol] + H2O [cytosol] | several | - | CYP2C9 | -
(No9) | 2.26943e-06 prot_P10632 [extracellular] + pmet_HMR_0955 [cytosol] => 14,15-EET [cytosol] + FAD [cytosol] + H2O [cytosol] | several | - | CYP2C8 | -
(No10) | 2.26943e-06 prot_P04798 [extracellular] + pmet_HMR_0955 [cytosol] => 14,15-EET [cytosol] + FAD [cytosol] + H2O [cytosol] | several | - | CYP1A1 | -
(No11) | 2.26943e-06 prot_P05177 [extracellular] + pmet_HMR_0955 [cytosol] => 14,15-EET [cytosol] + FAD [cytosol] + H2O [cytosol] | several | - | CYP1A2 | -
(No12) | 2.26943e-06 prot_P13584 [extracellular] + pmet_HMR_0955 [cytosol] => 14,15-EET [cytosol] + FAD [cytosol] + H2O [cytosol] | several | - | CYP4B1 | -
(No13) | 2.26943e-06 prot_Q7Z449 [extracellular] + pmet_HMR_0955 [cytosol] => 14,15-EET [cytosol] + FAD [cytosol] + H2O [cytosol] | several | - | CYP2U1 | -
(No14) | 0.00222222 prot_P08684 [extracellular] + pmet_HMR_0955 [cytosol] => 14,15-EET [cytosol] + FAD [cytosol] + H2O [cytosol] | several | - | CYP3A4 | -
(No15) | 2.26943e-06 prot_P24462 [extracellular] + pmet_HMR_0955 [cytosol] => 14,15-EET [cytosol] + FAD [cytosol] + H2O [cytosol] | several | - | CYP3A7 | -
(No16) | 2.26943e-06 prot_Q96SQ9 [extracellular] + pmet_HMR_0955 [cytosol] => 14,15-EET [cytosol] + FAD [cytosol] + H2O [cytosol] | several | - | CYP2S1 | -
(No17) | 0.000606502 prot_Q9HBI6 [extracellular] + pmet_HMR_0955 [cytosol] => 14,15-EET [cytosol] + FAD [cytosol] + H2O [cytosol] | several | - | CYP4F11 | -
(No18) | 2.26943e-06 prot_Q86W10 [extracellular] + pmet_HMR_0955 [cytosol] => 14,15-EET [cytosol] + FAD [cytosol] + H2O [cytosol] | several | - | CYP4Z1 | -
(No19) | 2.26943e-06 prot_Q9HCS2 [extracellular] + pmet_HMR_0955 [cytosol] => 14,15-EET [cytosol] + FAD [cytosol] + H2O [cytosol] | several | - | CYP4F12 | -
(No20) | 2.26943e-06 prot_Q8N118 [extracellular] + pmet_HMR_0955 [cytosol] => 14,15-EET [cytosol] + FAD [cytosol] + H2O [cytosol] | several | - | CYP4X1 | -
(No21) | 2.26943e-06 prot_P98187 [extracellular] + pmet_HMR_0955 [cytosol] => 14,15-EET [cytosol] + FAD [cytosol] + H2O [cytosol] | several | - | CYP4F8 | -
(No22) | 1.71468e-05 prot_P20813 [extracellular] + pmet_HMR_0955 [cytosol] => 14,15-EET [cytosol] + FAD [cytosol] + H2O [cytosol] | several | - | CYP2B6 | -
(No23) | 2.26943e-06 prot_P24903 [extracellular] + pmet_HMR_0955 [cytosol] => 14,15-EET [cytosol] + FAD [cytosol] + H2O [cytosol] | several | - | CYP2F1 | -
(No24) | 2.26943e-06 prot_Q16696 [extracellular] + pmet_HMR_0955 [cytosol] => 14,15-EET [cytosol] + FAD [cytosol] + H2O [cytosol] | several | - | CYP2A13 | -
(No25) | 2.26943e-06 prot_P20853 [extracellular] + pmet_HMR_0955 [cytosol] => 14,15-EET [cytosol] + FAD [cytosol] + H2O [cytosol] | several | - | CYP2A7 | -
(No26) | 1.71468e-05 prot_P11509 [extracellular] + pmet_HMR_0955 [cytosol] => 14,15-EET [cytosol] + FAD [cytosol] + H2O [cytosol] | several | - | CYP2A6 | -
(No1) | 2.26943e-06 prot_P10635 [extracellular] + pmet_HMR_0956 [endoplasmic reticulum] => 14,15-EET [endoplasmic reticulum] + FAD [endoplasmic reticulum] + H2O [endoplasmic reticulum] | several | - | CYP2D6 | -
(No2) | 2.26943e-06 prot_P20815 [extracellular] + pmet_HMR_0956 [endoplasmic reticulum] => 14,15-EET [endoplasmic reticulum] + FAD [endoplasmic reticulum] + H2O [endoplasmic reticulum] | several | - | CYP3A5 | -
(No3) | 2.26943e-06 prot_P33260 [extracellular] + pmet_HMR_0956 [endoplasmic reticulum] => 14,15-EET [endoplasmic reticulum] + FAD [endoplasmic reticulum] + H2O [endoplasmic reticulum] | several | - | CYP2C18 | -
(No4) | 1.71468e-05 prot_P05181 [extracellular] + pmet_HMR_0956 [endoplasmic reticulum] => 14,15-EET [endoplasmic reticulum] + FAD [endoplasmic reticulum] + H2O [endoplasmic reticulum] | several | - | CYP2E1 | -
(No5) | 2.26943e-06 prot_P51589 [extracellular] + pmet_HMR_0956 [endoplasmic reticulum] => 14,15-EET [endoplasmic reticulum] + FAD [endoplasmic reticulum] + H2O [endoplasmic reticulum] | several | - | CYP2J2 | -
(No6) | 5.31632e-06 prot_P11511 [extracellular] + pmet_HMR_0956 [endoplasmic reticulum] => 14,15-EET [endoplasmic reticulum] + FAD [endoplasmic reticulum] + H2O [endoplasmic reticulum] | several | - | CYP19A1 | -
(No7) | 2.26943e-06 prot_Q16678 [extracellular] + pmet_HMR_0956 [endoplasmic reticulum] => 14,15-EET [endoplasmic reticulum] + FAD [endoplasmic reticulum] + H2O [endoplasmic reticulum] | several | - | CYP1B1 | -
(No8) | 1.71468e-05 prot_P11712 [extracellular] + pmet_HMR_0956 [endoplasmic reticulum] => 14,15-EET [endoplasmic reticulum] + FAD [endoplasmic reticulum] + H2O [endoplasmic reticulum] | several | - | CYP2C9 | -
(No9) | 2.26943e-06 prot_P10632 [extracellular] + pmet_HMR_0956 [endoplasmic reticulum] => 14,15-EET [endoplasmic reticulum] + FAD [endoplasmic reticulum] + H2O [endoplasmic reticulum] | several | - | CYP2C8 | -
(No10) | 2.26943e-06 prot_P04798 [extracellular] + pmet_HMR_0956 [endoplasmic reticulum] => 14,15-EET [endoplasmic reticulum] + FAD [endoplasmic reticulum] + H2O [endoplasmic reticulum] | several | - | CYP1A1 | -
(No11) | 2.26943e-06 prot_P05177 [extracellular] + pmet_HMR_0956 [endoplasmic reticulum] => 14,15-EET [endoplasmic reticulum] + FAD [endoplasmic reticulum] + H2O [endoplasmic reticulum] | several | - | CYP1A2 | -
(No12) | 2.26943e-06 prot_P13584 [extracellular] + pmet_HMR_0956 [endoplasmic reticulum] => 14,15-EET [endoplasmic reticulum] + FAD [endoplasmic reticulum] + H2O [endoplasmic reticulum] | several | - | CYP4B1 | -
(No13) | 2.26943e-06 prot_Q7Z449 [extracellular] + pmet_HMR_0956 [endoplasmic reticulum] => 14,15-EET [endoplasmic reticulum] + FAD [endoplasmic reticulum] + H2O [endoplasmic reticulum] | several | - | CYP2U1 | -
(No14) | 0.00222222 prot_P08684 [extracellular] + pmet_HMR_0956 [endoplasmic reticulum] => 14,15-EET [endoplasmic reticulum] + FAD [endoplasmic reticulum] + H2O [endoplasmic reticulum] | several | - | CYP3A4 | -
(No15) | 2.26943e-06 prot_P24462 [extracellular] + pmet_HMR_0956 [endoplasmic reticulum] => 14,15-EET [endoplasmic reticulum] + FAD [endoplasmic reticulum] + H2O [endoplasmic reticulum] | several | - | CYP3A7 | -
(No16) | 2.26943e-06 prot_Q96SQ9 [extracellular] + pmet_HMR_0956 [endoplasmic reticulum] => 14,15-EET [endoplasmic reticulum] + FAD [endoplasmic reticulum] + H2O [endoplasmic reticulum] | several | - | CYP2S1 | -
(No17) | 0.000606502 prot_Q9HBI6 [extracellular] + pmet_HMR_0956 [endoplasmic reticulum] => 14,15-EET [endoplasmic reticulum] + FAD [endoplasmic reticulum] + H2O [endoplasmic reticulum] | several | - | CYP4F11 | -
(No18) | 2.26943e-06 prot_Q86W10 [extracellular] + pmet_HMR_0956 [endoplasmic reticulum] => 14,15-EET [endoplasmic reticulum] + FAD [endoplasmic reticulum] + H2O [endoplasmic reticulum] | several | - | CYP4Z1 | -
(No19) | 2.26943e-06 prot_Q9HCS2 [extracellular] + pmet_HMR_0956 [endoplasmic reticulum] => 14,15-EET [endoplasmic reticulum] + FAD [endoplasmic reticulum] + H2O [endoplasmic reticulum] | several | - | CYP4F12 | -
(No20) | 2.26943e-06 prot_Q8N118 [extracellular] + pmet_HMR_0956 [endoplasmic reticulum] => 14,15-EET [endoplasmic reticulum] + FAD [endoplasmic reticulum] + H2O [endoplasmic reticulum] | several | - | CYP4X1 | -
(No21) | 2.26943e-06 prot_P98187 [extracellular] + pmet_HMR_0956 [endoplasmic reticulum] => 14,15-EET [endoplasmic reticulum] + FAD [endoplasmic reticulum] + H2O [endoplasmic reticulum] | several | - | CYP4F8 | -
(No22) | 1.71468e-05 prot_P20813 [extracellular] + pmet_HMR_0956 [endoplasmic reticulum] => 14,15-EET [endoplasmic reticulum] + FAD [endoplasmic reticulum] + H2O [endoplasmic reticulum] | several | - | CYP2B6 | -
(No23) | 2.26943e-06 prot_P24903 [extracellular] + pmet_HMR_0956 [endoplasmic reticulum] => 14,15-EET [endoplasmic reticulum] + FAD [endoplasmic reticulum] + H2O [endoplasmic reticulum] | several | - | CYP2F1 | -
(No24) | 2.26943e-06 prot_Q16696 [extracellular] + pmet_HMR_0956 [endoplasmic reticulum] => 14,15-EET [endoplasmic reticulum] + FAD [endoplasmic reticulum] + H2O [endoplasmic reticulum] | several | - | CYP2A13 | -
(No25) | 2.26943e-06 prot_P20853 [extracellular] + pmet_HMR_0956 [endoplasmic reticulum] => 14,15-EET [endoplasmic reticulum] + FAD [endoplasmic reticulum] + H2O [endoplasmic reticulum] | several | - | CYP2A7 | -
(No26) | 1.71468e-05 prot_P11509 [extracellular] + pmet_HMR_0956 [endoplasmic reticulum] => 14,15-EET [endoplasmic reticulum] + FAD [endoplasmic reticulum] + H2O [endoplasmic reticulum] | several | - | CYP2A6 | -
(No1) | 5.55556e-05 prot_P34913 [extracellular] + pmet_HMR_0957 [cytosol] => 14,15-DHET [cytosol] | several | - | EPHX2 | -
(No2) | 0.000207452 prot_P07099 [extracellular] + pmet_HMR_0957 [cytosol] => 14,15-DHET [cytosol] | several | - | EPHX1 | -
(No1) | 1.36066e-06 prot_Q96SL4 [extracellular] + pmet_HMR_0960 [cytosol] => 5(S)-HETE [cytosol] + GSSG [cytosol] + H2O [cytosol] | several | - | GPX7 | -
(No2) | 1.32749e-08 prot_P30041 [extracellular] + pmet_HMR_0960 [cytosol] => 5(S)-HETE [cytosol] + GSSG [cytosol] + H2O [cytosol] | several | - | PRDX6 | -
(No3) | 1.36066e-06 prot_Q8TED1 [extracellular] + pmet_HMR_0960 [cytosol] => 5(S)-HETE [cytosol] + GSSG [cytosol] + H2O [cytosol] | several | - | GPX8 | -
(No4) | 3.0525e-06 prot_P36969 [extracellular] + pmet_HMR_0960 [cytosol] => 5(S)-HETE [cytosol] + GSSG [cytosol] + H2O [cytosol] | several | - | GPX4 | -
(No5) | 1.36066e-06 prot_P18283 [extracellular] + pmet_HMR_0960 [cytosol] => 5(S)-HETE [cytosol] + GSSG [cytosol] + H2O [cytosol] | several | - | GPX2 | -
(No6) | 1.36066e-06 prot_P59796 [extracellular] + pmet_HMR_0960 [cytosol] => 5(S)-HETE [cytosol] + GSSG [cytosol] + H2O [cytosol] | several | - | GPX6 | -
(No7) | 1.36066e-06 prot_P22352 [extracellular] + pmet_HMR_0960 [cytosol] => 5(S)-HETE [cytosol] + GSSG [cytosol] + H2O [cytosol] | several | - | GPX3 | -
(No8) | 1.36066e-06 prot_O75715 [extracellular] + pmet_HMR_0960 [cytosol] => 5(S)-HETE [cytosol] + GSSG [cytosol] + H2O [cytosol] | several | - | GPX5 | -
(No9) | 1.36066e-06 prot_P07203 [extracellular] + pmet_HMR_0960 [cytosol] => 5(S)-HETE [cytosol] + GSSG [cytosol] + H2O [cytosol] | several | - | GPX1 | -
(No1) | 1.36066e-06 prot_Q96SL4 [extracellular] + pmet_HMR_0963 [mitochondria] => 5(S)-HETE [mitochondria] + GSSG [mitochondria] + H2O [mitochondria] | several | - | GPX7 | -
(No2) | 1.32749e-08 prot_P30041 [extracellular] + pmet_HMR_0963 [mitochondria] => 5(S)-HETE [mitochondria] + GSSG [mitochondria] + H2O [mitochondria] | several | - | PRDX6 | -
(No3) | 1.36066e-06 prot_Q8TED1 [extracellular] + pmet_HMR_0963 [mitochondria] => 5(S)-HETE [mitochondria] + GSSG [mitochondria] + H2O [mitochondria] | several | - | GPX8 | -
(No4) | 3.0525e-06 prot_P36969 [extracellular] + pmet_HMR_0963 [mitochondria] => 5(S)-HETE [mitochondria] + GSSG [mitochondria] + H2O [mitochondria] | several | - | GPX4 | -
(No5) | 1.36066e-06 prot_P18283 [extracellular] + pmet_HMR_0963 [mitochondria] => 5(S)-HETE [mitochondria] + GSSG [mitochondria] + H2O [mitochondria] | several | - | GPX2 | -
(No6) | 1.36066e-06 prot_P59796 [extracellular] + pmet_HMR_0963 [mitochondria] => 5(S)-HETE [mitochondria] + GSSG [mitochondria] + H2O [mitochondria] | several | - | GPX6 | -
(No7) | 1.36066e-06 prot_P22352 [extracellular] + pmet_HMR_0963 [mitochondria] => 5(S)-HETE [mitochondria] + GSSG [mitochondria] + H2O [mitochondria] | several | - | GPX3 | -
(No8) | 1.36066e-06 prot_O75715 [extracellular] + pmet_HMR_0963 [mitochondria] => 5(S)-HETE [mitochondria] + GSSG [mitochondria] + H2O [mitochondria] | several | - | GPX5 | -
(No9) | 1.36066e-06 prot_P07203 [extracellular] + pmet_HMR_0963 [mitochondria] => 5(S)-HETE [mitochondria] + GSSG [mitochondria] + H2O [mitochondria] | several | - | GPX1 | -
(No1) | 0.000606502 prot_Q9HBI6 [extracellular] + pmet_HMR_0969 [cytosol] => 20-hydroxy-5S-HETE [cytosol] + H2O [cytosol] + NADP+ [cytosol] | several | - | CYP4F11 | -
(No2) | 0.000108085 prot_Q6NT55 [extracellular] + pmet_HMR_0969 [cytosol] => 20-hydroxy-5S-HETE [cytosol] + H2O [cytosol] + NADP+ [cytosol] | several | - | CYP4F22 | -
(No3) | 0.000606502 prot_P78329 [extracellular] + pmet_HMR_0969 [cytosol] => 20-hydroxy-5S-HETE [cytosol] + H2O [cytosol] + NADP+ [cytosol] | several | - | CYP4F2 | -
(No4) | 2.17865e-05 prot_P98187 [extracellular] + pmet_HMR_0969 [cytosol] => 20-hydroxy-5S-HETE [cytosol] + H2O [cytosol] + NADP+ [cytosol] | several | - | CYP4F8 | -
(No5) | 9.10747e-06 prot_Q08477 [extracellular] + pmet_HMR_0969 [cytosol] => 20-hydroxy-5S-HETE [cytosol] + H2O [cytosol] + NADP+ [cytosol] | several | - | CYP4F3 | -
(No1) | 1.14312e-06 prot_Q9BTZ2 [extracellular] + pmet_HMR_0973 [cytosol] => 5-oxo-ETE [cytosol] + H+ [cytosol] + NADPH [cytosol] | several | - | DHRS4 | -
(No2) | 1.14312e-06 prot_P16152 [extracellular] + pmet_HMR_0973 [cytosol] => 5-oxo-ETE [cytosol] + H+ [cytosol] + NADPH [cytosol] | several | - | CBR1 | -
(No3) | 1.14312e-06 prot_O75828 [extracellular] + pmet_HMR_0973 [cytosol] => 5-oxo-ETE [cytosol] + H+ [cytosol] + NADPH [cytosol] | several | - | CBR3 | -
(No1) | 1.14312e-06 prot_Q9BTZ2 [extracellular] + pmet_HMR_0980 [cytosol] => 5-oxo-12-HETE [cytosol] + H+ [cytosol] + NADPH [cytosol] | several | - | DHRS4 | -
(No2) | 1.14312e-06 prot_P16152 [extracellular] + pmet_HMR_0980 [cytosol] => 5-oxo-12-HETE [cytosol] + H+ [cytosol] + NADPH [cytosol] | several | - | CBR1 | -
(No3) | 1.14312e-06 prot_O75828 [extracellular] + pmet_HMR_0980 [cytosol] => 5-oxo-12-HETE [cytosol] + H+ [cytosol] + NADPH [cytosol] | several | - | CBR3 | -
(No1) | 0.000606502 prot_Q9HBI6 [extracellular] + pmet_HMR_0981 [cytosol] => 5,12,20-TriHETE [cytosol] + H2O [cytosol] + NADP+ [cytosol] | several | - | CYP4F11 | -
(No2) | 0.000108085 prot_Q6NT55 [extracellular] + pmet_HMR_0981 [cytosol] => 5,12,20-TriHETE [cytosol] + H2O [cytosol] + NADP+ [cytosol] | several | - | CYP4F22 | -
(No3) | 0.000606502 prot_P78329 [extracellular] + pmet_HMR_0981 [cytosol] => 5,12,20-TriHETE [cytosol] + H2O [cytosol] + NADP+ [cytosol] | several | - | CYP4F2 | -
(No4) | 2.17865e-05 prot_P98187 [extracellular] + pmet_HMR_0981 [cytosol] => 5,12,20-TriHETE [cytosol] + H2O [cytosol] + NADP+ [cytosol] | several | - | CYP4F8 | -
(No5) | 9.10747e-06 prot_Q08477 [extracellular] + pmet_HMR_0981 [cytosol] => 5,12,20-TriHETE [cytosol] + H2O [cytosol] + NADP+ [cytosol] | several | - | CYP4F3 | -
(No1) | 6.03865e-06 prot_P16050 [extracellular] + pmet_HMR_0983 [cytosol] => 15(S)-HPETE [cytosol] | several | - | ALOX15 | -
(No2) | 6.03865e-06 prot_O15296 [extracellular] + pmet_HMR_0983 [cytosol] => 15(S)-HPETE [cytosol] | several | - | ALOX15B | -
(No1) | 6.03865e-06 prot_P16050 [extracellular] + pmet_HMR_0985 [nucleus] => 15(S)-HPETE [nucleus] | several | - | ALOX15 | -
(No2) | 6.03865e-06 prot_O15296 [extracellular] + pmet_HMR_0985 [nucleus] => 15(S)-HPETE [nucleus] | several | - | ALOX15B | -
(No1) | 6.03865e-06 prot_P16050 [extracellular] + pmet_HMR_0986 [endoplasmic reticulum] => 15(S)-HPETE [endoplasmic reticulum] | several | - | ALOX15 | -
(No2) | 6.03865e-06 prot_O15296 [extracellular] + pmet_HMR_0986 [endoplasmic reticulum] => 15(S)-HPETE [endoplasmic reticulum] | several | - | ALOX15B | -
(No1) | 6.03865e-06 prot_P16050 [extracellular] + pmet_HMR_0987 [peroxisome] => 15(S)-HPETE [peroxisome] | several | - | ALOX15 | -
(No2) | 6.03865e-06 prot_O15296 [extracellular] + pmet_HMR_0987 [peroxisome] => 15(S)-HPETE [peroxisome] | several | - | ALOX15B | -
(No1) | 2.26943e-06 prot_P10635 [extracellular] + pmet_HMR_0991 [cytosol] => 15H-11,12-EETA [cytosol] | several | - | CYP2D6 | -
(No2) | 2.26943e-06 prot_P20815 [extracellular] + pmet_HMR_0991 [cytosol] => 15H-11,12-EETA [cytosol] | several | - | CYP3A5 | -
(No3) | 2.26943e-06 prot_P33260 [extracellular] + pmet_HMR_0991 [cytosol] => 15H-11,12-EETA [cytosol] | several | - | CYP2C18 | -
(No4) | 6.56685e-06 prot_P05181 [extracellular] + pmet_HMR_0991 [cytosol] => 15H-11,12-EETA [cytosol] | several | - | CYP2E1 | -
(No5) | 2.26943e-06 prot_P51589 [extracellular] + pmet_HMR_0991 [cytosol] => 15H-11,12-EETA [cytosol] | several | - | CYP2J2 | -
(No6) | 5.31632e-06 prot_P11511 [extracellular] + pmet_HMR_0991 [cytosol] => 15H-11,12-EETA [cytosol] | several | - | CYP19A1 | -
(No7) | 2.26943e-06 prot_Q16678 [extracellular] + pmet_HMR_0991 [cytosol] => 15H-11,12-EETA [cytosol] | several | - | CYP1B1 | -
(No8) | 6.56685e-06 prot_P11712 [extracellular] + pmet_HMR_0991 [cytosol] => 15H-11,12-EETA [cytosol] | several | - | CYP2C9 | -
(No9) | 2.26943e-06 prot_P10632 [extracellular] + pmet_HMR_0991 [cytosol] => 15H-11,12-EETA [cytosol] | several | - | CYP2C8 | -
(No10) | 2.26943e-06 prot_P04798 [extracellular] + pmet_HMR_0991 [cytosol] => 15H-11,12-EETA [cytosol] | several | - | CYP1A1 | -
(No11) | 2.26943e-06 prot_P05177 [extracellular] + pmet_HMR_0991 [cytosol] => 15H-11,12-EETA [cytosol] | several | - | CYP1A2 | -
(No12) | 2.26943e-06 prot_P13584 [extracellular] + pmet_HMR_0991 [cytosol] => 15H-11,12-EETA [cytosol] | several | - | CYP4B1 | -
(No13) | 2.26943e-06 prot_Q7Z449 [extracellular] + pmet_HMR_0991 [cytosol] => 15H-11,12-EETA [cytosol] | several | - | CYP2U1 | -
(No14) | 6.56685e-06 prot_P08684 [extracellular] + pmet_HMR_0991 [cytosol] => 15H-11,12-EETA [cytosol] | several | - | CYP3A4 | -
(No15) | 2.26943e-06 prot_P24462 [extracellular] + pmet_HMR_0991 [cytosol] => 15H-11,12-EETA [cytosol] | several | - | CYP3A7 | -
(No16) | 2.26943e-06 prot_Q96SQ9 [extracellular] + pmet_HMR_0991 [cytosol] => 15H-11,12-EETA [cytosol] | several | - | CYP2S1 | -
(No17) | 6.56685e-06 prot_Q9HBI6 [extracellular] + pmet_HMR_0991 [cytosol] => 15H-11,12-EETA [cytosol] | several | - | CYP4F11 | -
(No18) | 2.26943e-06 prot_Q86W10 [extracellular] + pmet_HMR_0991 [cytosol] => 15H-11,12-EETA [cytosol] | several | - | CYP4Z1 | -
(No19) | 2.26943e-06 prot_Q9HCS2 [extracellular] + pmet_HMR_0991 [cytosol] => 15H-11,12-EETA [cytosol] | several | - | CYP4F12 | -
(No20) | 2.26943e-06 prot_Q8N118 [extracellular] + pmet_HMR_0991 [cytosol] => 15H-11,12-EETA [cytosol] | several | - | CYP4X1 | -
(No21) | 2.26943e-06 prot_P98187 [extracellular] + pmet_HMR_0991 [cytosol] => 15H-11,12-EETA [cytosol] | several | - | CYP4F8 | -
(No22) | 6.56685e-06 prot_P20813 [extracellular] + pmet_HMR_0991 [cytosol] => 15H-11,12-EETA [cytosol] | several | - | CYP2B6 | -
(No23) | 2.26943e-06 prot_P24903 [extracellular] + pmet_HMR_0991 [cytosol] => 15H-11,12-EETA [cytosol] | several | - | CYP2F1 | -
(No24) | 2.26943e-06 prot_Q16696 [extracellular] + pmet_HMR_0991 [cytosol] => 15H-11,12-EETA [cytosol] | several | - | CYP2A13 | -
(No25) | 2.26943e-06 prot_P20853 [extracellular] + pmet_HMR_0991 [cytosol] => 15H-11,12-EETA [cytosol] | several | - | CYP2A7 | -
(No26) | 6.56685e-06 prot_P11509 [extracellular] + pmet_HMR_0991 [cytosol] => 15H-11,12-EETA [cytosol] | several | - | CYP2A6 | -
(No1) | 2.26943e-06 prot_P10635 [extracellular] + pmet_HMR_0992 [cytosol] => 15H-11,12-EETA [cytosol] + H2O [cytosol] | several | - | CYP2D6 | -
(No2) | 2.26943e-06 prot_P20815 [extracellular] + pmet_HMR_0992 [cytosol] => 15H-11,12-EETA [cytosol] + H2O [cytosol] | several | - | CYP3A5 | -
(No3) | 2.26943e-06 prot_P33260 [extracellular] + pmet_HMR_0992 [cytosol] => 15H-11,12-EETA [cytosol] + H2O [cytosol] | several | - | CYP2C18 | -
(No4) | 6.56685e-06 prot_P05181 [extracellular] + pmet_HMR_0992 [cytosol] => 15H-11,12-EETA [cytosol] + H2O [cytosol] | several | - | CYP2E1 | -
(No5) | 2.26943e-06 prot_P51589 [extracellular] + pmet_HMR_0992 [cytosol] => 15H-11,12-EETA [cytosol] + H2O [cytosol] | several | - | CYP2J2 | -
(No6) | 5.31632e-06 prot_P11511 [extracellular] + pmet_HMR_0992 [cytosol] => 15H-11,12-EETA [cytosol] + H2O [cytosol] | several | - | CYP19A1 | -
(No7) | 2.26943e-06 prot_Q16678 [extracellular] + pmet_HMR_0992 [cytosol] => 15H-11,12-EETA [cytosol] + H2O [cytosol] | several | - | CYP1B1 | -
(No8) | 6.56685e-06 prot_P11712 [extracellular] + pmet_HMR_0992 [cytosol] => 15H-11,12-EETA [cytosol] + H2O [cytosol] | several | - | CYP2C9 | -
(No9) | 2.26943e-06 prot_P10632 [extracellular] + pmet_HMR_0992 [cytosol] => 15H-11,12-EETA [cytosol] + H2O [cytosol] | several | - | CYP2C8 | -
(No10) | 2.26943e-06 prot_P04798 [extracellular] + pmet_HMR_0992 [cytosol] => 15H-11,12-EETA [cytosol] + H2O [cytosol] | several | - | CYP1A1 | -
(No11) | 2.26943e-06 prot_P05177 [extracellular] + pmet_HMR_0992 [cytosol] => 15H-11,12-EETA [cytosol] + H2O [cytosol] | several | - | CYP1A2 | -
(No12) | 2.26943e-06 prot_P13584 [extracellular] + pmet_HMR_0992 [cytosol] => 15H-11,12-EETA [cytosol] + H2O [cytosol] | several | - | CYP4B1 | -
(No13) | 2.26943e-06 prot_Q7Z449 [extracellular] + pmet_HMR_0992 [cytosol] => 15H-11,12-EETA [cytosol] + H2O [cytosol] | several | - | CYP2U1 | -
(No14) | 6.56685e-06 prot_P08684 [extracellular] + pmet_HMR_0992 [cytosol] => 15H-11,12-EETA [cytosol] + H2O [cytosol] | several | - | CYP3A4 | -
(No15) | 2.26943e-06 prot_P24462 [extracellular] + pmet_HMR_0992 [cytosol] => 15H-11,12-EETA [cytosol] + H2O [cytosol] | several | - | CYP3A7 | -
(No16) | 2.26943e-06 prot_Q96SQ9 [extracellular] + pmet_HMR_0992 [cytosol] => 15H-11,12-EETA [cytosol] + H2O [cytosol] | several | - | CYP2S1 | -
(No17) | 6.56685e-06 prot_Q9HBI6 [extracellular] + pmet_HMR_0992 [cytosol] => 15H-11,12-EETA [cytosol] + H2O [cytosol] | several | - | CYP4F11 | -
(No18) | 2.26943e-06 prot_Q86W10 [extracellular] + pmet_HMR_0992 [cytosol] => 15H-11,12-EETA [cytosol] + H2O [cytosol] | several | - | CYP4Z1 | -
(No19) | 2.26943e-06 prot_Q9HCS2 [extracellular] + pmet_HMR_0992 [cytosol] => 15H-11,12-EETA [cytosol] + H2O [cytosol] | several | - | CYP4F12 | -
(No20) | 2.26943e-06 prot_Q8N118 [extracellular] + pmet_HMR_0992 [cytosol] => 15H-11,12-EETA [cytosol] + H2O [cytosol] | several | - | CYP4X1 | -
(No21) | 2.26943e-06 prot_P98187 [extracellular] + pmet_HMR_0992 [cytosol] => 15H-11,12-EETA [cytosol] + H2O [cytosol] | several | - | CYP4F8 | -
(No22) | 6.56685e-06 prot_P20813 [extracellular] + pmet_HMR_0992 [cytosol] => 15H-11,12-EETA [cytosol] + H2O [cytosol] | several | - | CYP2B6 | -
(No23) | 2.26943e-06 prot_P24903 [extracellular] + pmet_HMR_0992 [cytosol] => 15H-11,12-EETA [cytosol] + H2O [cytosol] | several | - | CYP2F1 | -
(No24) | 2.26943e-06 prot_Q16696 [extracellular] + pmet_HMR_0992 [cytosol] => 15H-11,12-EETA [cytosol] + H2O [cytosol] | several | - | CYP2A13 | -
(No25) | 2.26943e-06 prot_P20853 [extracellular] + pmet_HMR_0992 [cytosol] => 15H-11,12-EETA [cytosol] + H2O [cytosol] | several | - | CYP2A7 | -
(No26) | 6.56685e-06 prot_P11509 [extracellular] + pmet_HMR_0992 [cytosol] => 15H-11,12-EETA [cytosol] + H2O [cytosol] | several | - | CYP2A6 | -
(No1) | 2.26943e-06 prot_P10635 [extracellular] + pmet_HMR_0993 [cytosol] => 15(S)-HPETE [cytosol] | several | - | CYP2D6 | -
(No2) | 2.26943e-06 prot_P20815 [extracellular] + pmet_HMR_0993 [cytosol] => 15(S)-HPETE [cytosol] | several | - | CYP3A5 | -
(No3) | 2.26943e-06 prot_P33260 [extracellular] + pmet_HMR_0993 [cytosol] => 15(S)-HPETE [cytosol] | several | - | CYP2C18 | -
(No4) | 6.56685e-06 prot_P05181 [extracellular] + pmet_HMR_0993 [cytosol] => 15(S)-HPETE [cytosol] | several | - | CYP2E1 | -
(No5) | 2.26943e-06 prot_P51589 [extracellular] + pmet_HMR_0993 [cytosol] => 15(S)-HPETE [cytosol] | several | - | CYP2J2 | -
(No6) | 5.31632e-06 prot_P11511 [extracellular] + pmet_HMR_0993 [cytosol] => 15(S)-HPETE [cytosol] | several | - | CYP19A1 | -
(No7) | 2.26943e-06 prot_Q16678 [extracellular] + pmet_HMR_0993 [cytosol] => 15(S)-HPETE [cytosol] | several | - | CYP1B1 | -
(No8) | 6.56685e-06 prot_P11712 [extracellular] + pmet_HMR_0993 [cytosol] => 15(S)-HPETE [cytosol] | several | - | CYP2C9 | -
(No9) | 2.26943e-06 prot_P10632 [extracellular] + pmet_HMR_0993 [cytosol] => 15(S)-HPETE [cytosol] | several | - | CYP2C8 | -
(No10) | 2.26943e-06 prot_P04798 [extracellular] + pmet_HMR_0993 [cytosol] => 15(S)-HPETE [cytosol] | several | - | CYP1A1 | -
(No11) | 2.26943e-06 prot_P05177 [extracellular] + pmet_HMR_0993 [cytosol] => 15(S)-HPETE [cytosol] | several | - | CYP1A2 | -
(No12) | 2.26943e-06 prot_P13584 [extracellular] + pmet_HMR_0993 [cytosol] => 15(S)-HPETE [cytosol] | several | - | CYP4B1 | -
(No13) | 2.26943e-06 prot_Q7Z449 [extracellular] + pmet_HMR_0993 [cytosol] => 15(S)-HPETE [cytosol] | several | - | CYP2U1 | -
(No14) | 6.56685e-06 prot_P08684 [extracellular] + pmet_HMR_0993 [cytosol] => 15(S)-HPETE [cytosol] | several | - | CYP3A4 | -
(No15) | 2.26943e-06 prot_P24462 [extracellular] + pmet_HMR_0993 [cytosol] => 15(S)-HPETE [cytosol] | several | - | CYP3A7 | -
(No16) | 2.26943e-06 prot_Q96SQ9 [extracellular] + pmet_HMR_0993 [cytosol] => 15(S)-HPETE [cytosol] | several | - | CYP2S1 | -
(No17) | 6.56685e-06 prot_Q9HBI6 [extracellular] + pmet_HMR_0993 [cytosol] => 15(S)-HPETE [cytosol] | several | - | CYP4F11 | -
(No18) | 2.26943e-06 prot_Q86W10 [extracellular] + pmet_HMR_0993 [cytosol] => 15(S)-HPETE [cytosol] | several | - | CYP4Z1 | -
(No19) | 2.26943e-06 prot_Q9HCS2 [extracellular] + pmet_HMR_0993 [cytosol] => 15(S)-HPETE [cytosol] | several | - | CYP4F12 | -
(No20) | 2.26943e-06 prot_Q8N118 [extracellular] + pmet_HMR_0993 [cytosol] => 15(S)-HPETE [cytosol] | several | - | CYP4X1 | -
(No21) | 2.26943e-06 prot_P98187 [extracellular] + pmet_HMR_0993 [cytosol] => 15(S)-HPETE [cytosol] | several | - | CYP4F8 | -
(No22) | 6.56685e-06 prot_P20813 [extracellular] + pmet_HMR_0993 [cytosol] => 15(S)-HPETE [cytosol] | several | - | CYP2B6 | -
(No23) | 2.26943e-06 prot_P24903 [extracellular] + pmet_HMR_0993 [cytosol] => 15(S)-HPETE [cytosol] | several | - | CYP2F1 | -
(No24) | 2.26943e-06 prot_Q16696 [extracellular] + pmet_HMR_0993 [cytosol] => 15(S)-HPETE [cytosol] | several | - | CYP2A13 | -
(No25) | 2.26943e-06 prot_P20853 [extracellular] + pmet_HMR_0993 [cytosol] => 15(S)-HPETE [cytosol] | several | - | CYP2A7 | -
(No26) | 6.56685e-06 prot_P11509 [extracellular] + pmet_HMR_0993 [cytosol] => 15(S)-HPETE [cytosol] | several | - | CYP2A6 | -
(No1) | 2.26943e-06 prot_P10635 [extracellular] + pmet_HMR_0994 [cytosol] => 11h-14,15-EETA [cytosol] + H2O [cytosol] | several | - | CYP2D6 | -
(No2) | 2.26943e-06 prot_P20815 [extracellular] + pmet_HMR_0994 [cytosol] => 11h-14,15-EETA [cytosol] + H2O [cytosol] | several | - | CYP3A5 | -
(No3) | 2.26943e-06 prot_P33260 [extracellular] + pmet_HMR_0994 [cytosol] => 11h-14,15-EETA [cytosol] + H2O [cytosol] | several | - | CYP2C18 | -
(No4) | 6.56685e-06 prot_P05181 [extracellular] + pmet_HMR_0994 [cytosol] => 11h-14,15-EETA [cytosol] + H2O [cytosol] | several | - | CYP2E1 | -
(No5) | 2.26943e-06 prot_P51589 [extracellular] + pmet_HMR_0994 [cytosol] => 11h-14,15-EETA [cytosol] + H2O [cytosol] | several | - | CYP2J2 | -
(No6) | 5.31632e-06 prot_P11511 [extracellular] + pmet_HMR_0994 [cytosol] => 11h-14,15-EETA [cytosol] + H2O [cytosol] | several | - | CYP19A1 | -
(No7) | 2.26943e-06 prot_Q16678 [extracellular] + pmet_HMR_0994 [cytosol] => 11h-14,15-EETA [cytosol] + H2O [cytosol] | several | - | CYP1B1 | -
(No8) | 6.56685e-06 prot_P11712 [extracellular] + pmet_HMR_0994 [cytosol] => 11h-14,15-EETA [cytosol] + H2O [cytosol] | several | - | CYP2C9 | -
(No9) | 2.26943e-06 prot_P10632 [extracellular] + pmet_HMR_0994 [cytosol] => 11h-14,15-EETA [cytosol] + H2O [cytosol] | several | - | CYP2C8 | -
(No10) | 2.26943e-06 prot_P04798 [extracellular] + pmet_HMR_0994 [cytosol] => 11h-14,15-EETA [cytosol] + H2O [cytosol] | several | - | CYP1A1 | -
(No11) | 2.26943e-06 prot_P05177 [extracellular] + pmet_HMR_0994 [cytosol] => 11h-14,15-EETA [cytosol] + H2O [cytosol] | several | - | CYP1A2 | -
(No12) | 2.26943e-06 prot_P13584 [extracellular] + pmet_HMR_0994 [cytosol] => 11h-14,15-EETA [cytosol] + H2O [cytosol] | several | - | CYP4B1 | -
(No13) | 2.26943e-06 prot_Q7Z449 [extracellular] + pmet_HMR_0994 [cytosol] => 11h-14,15-EETA [cytosol] + H2O [cytosol] | several | - | CYP2U1 | -
(No14) | 6.56685e-06 prot_P08684 [extracellular] + pmet_HMR_0994 [cytosol] => 11h-14,15-EETA [cytosol] + H2O [cytosol] | several | - | CYP3A4 | -
(No15) | 2.26943e-06 prot_P24462 [extracellular] + pmet_HMR_0994 [cytosol] => 11h-14,15-EETA [cytosol] + H2O [cytosol] | several | - | CYP3A7 | -
(No16) | 2.26943e-06 prot_Q96SQ9 [extracellular] + pmet_HMR_0994 [cytosol] => 11h-14,15-EETA [cytosol] + H2O [cytosol] | several | - | CYP2S1 | -
(No17) | 6.56685e-06 prot_Q9HBI6 [extracellular] + pmet_HMR_0994 [cytosol] => 11h-14,15-EETA [cytosol] + H2O [cytosol] | several | - | CYP4F11 | -
(No18) | 2.26943e-06 prot_Q86W10 [extracellular] + pmet_HMR_0994 [cytosol] => 11h-14,15-EETA [cytosol] + H2O [cytosol] | several | - | CYP4Z1 | -
(No19) | 2.26943e-06 prot_Q9HCS2 [extracellular] + pmet_HMR_0994 [cytosol] => 11h-14,15-EETA [cytosol] + H2O [cytosol] | several | - | CYP4F12 | -
(No20) | 2.26943e-06 prot_Q8N118 [extracellular] + pmet_HMR_0994 [cytosol] => 11h-14,15-EETA [cytosol] + H2O [cytosol] | several | - | CYP4X1 | -
(No21) | 2.26943e-06 prot_P98187 [extracellular] + pmet_HMR_0994 [cytosol] => 11h-14,15-EETA [cytosol] + H2O [cytosol] | several | - | CYP4F8 | -
(No22) | 6.56685e-06 prot_P20813 [extracellular] + pmet_HMR_0994 [cytosol] => 11h-14,15-EETA [cytosol] + H2O [cytosol] | several | - | CYP2B6 | -
(No23) | 2.26943e-06 prot_P24903 [extracellular] + pmet_HMR_0994 [cytosol] => 11h-14,15-EETA [cytosol] + H2O [cytosol] | several | - | CYP2F1 | -
(No24) | 2.26943e-06 prot_Q16696 [extracellular] + pmet_HMR_0994 [cytosol] => 11h-14,15-EETA [cytosol] + H2O [cytosol] | several | - | CYP2A13 | -
(No25) | 2.26943e-06 prot_P20853 [extracellular] + pmet_HMR_0994 [cytosol] => 11h-14,15-EETA [cytosol] + H2O [cytosol] | several | - | CYP2A7 | -
(No26) | 6.56685e-06 prot_P11509 [extracellular] + pmet_HMR_0994 [cytosol] => 11h-14,15-EETA [cytosol] + H2O [cytosol] | several | - | CYP2A6 | -
(No1) | 5.26593e-08 prot_P35354 [extracellular] + pmet_HMR_0995 [cytosol] => 15(R)-HETE [cytosol] + H2O [cytosol] + NADP+ [cytosol] | several | - | PTGS2 | -
(No2) | 5.26593e-08 prot_P23219 [extracellular] + pmet_HMR_0995 [cytosol] => 15(R)-HETE [cytosol] + H2O [cytosol] + NADP+ [cytosol] | several | - | PTGS1 | -
(No1) | 5.26593e-08 prot_P35354 [extracellular] + pmet_HMR_0996 [peroxisome] => 15(R)-HETE [peroxisome] + H2O [peroxisome] + NADP+ [peroxisome] | several | - | PTGS2 | -
(No2) | 5.26593e-08 prot_P23219 [extracellular] + pmet_HMR_0996 [peroxisome] => 15(R)-HETE [peroxisome] + H2O [peroxisome] + NADP+ [peroxisome] | several | - | PTGS1 | -
(No1) | 5.26593e-08 prot_P35354 [extracellular] + pmet_HMR_0997 [endoplasmic reticulum] => 15(R)-HETE [endoplasmic reticulum] + H2O [endoplasmic reticulum] + NADP+ [endoplasmic reticulum] | several | - | PTGS2 | -
(No2) | 5.26593e-08 prot_P23219 [extracellular] + pmet_HMR_0997 [endoplasmic reticulum] => 15(R)-HETE [endoplasmic reticulum] + H2O [endoplasmic reticulum] + NADP+ [endoplasmic reticulum] | several | - | PTGS1 | -
(No1) | 5.55556e-05 prot_P34913 [extracellular] + pmet_HMR_1002 [cytosol] => 15-epi-lipoxin A4 [cytosol] | several | - | EPHX2 | -
(No2) | 0.000207452 prot_P07099 [extracellular] + pmet_HMR_1002 [cytosol] => 15-epi-lipoxin A4 [cytosol] | several | - | EPHX1 | -
(No1) | 5.55556e-05 prot_P34913 [extracellular] + pmet_HMR_1003 [peroxisome] => 15-epi-lipoxin A4 [peroxisome] | several | - | EPHX2 | -
(No2) | 0.000207452 prot_P07099 [extracellular] + pmet_HMR_1003 [peroxisome] => 15-epi-lipoxin A4 [peroxisome] | several | - | EPHX1 | -
(No1) | 5.55556e-05 prot_P34913 [extracellular] + pmet_HMR_1004 [endoplasmic reticulum] => 15-epi-lipoxin A4 [endoplasmic reticulum] | several | - | EPHX2 | -
(No2) | 0.000207452 prot_P07099 [extracellular] + pmet_HMR_1004 [endoplasmic reticulum] => 15-epi-lipoxin A4 [endoplasmic reticulum] | several | - | EPHX1 | -
(No1) | 5.55556e-05 prot_P34913 [extracellular] + pmet_HMR_1006 [cytosol] => 15-epi-lipoxin B4 [cytosol] | several | - | EPHX2 | -
(No2) | 0.000207452 prot_P07099 [extracellular] + pmet_HMR_1006 [cytosol] => 15-epi-lipoxin B4 [cytosol] | several | - | EPHX1 | -
(No1) | 5.55556e-05 prot_P34913 [extracellular] + pmet_HMR_1007 [peroxisome] => 15-epi-lipoxin B4 [peroxisome] | several | - | EPHX2 | -
(No2) | 0.000207452 prot_P07099 [extracellular] + pmet_HMR_1007 [peroxisome] => 15-epi-lipoxin B4 [peroxisome] | several | - | EPHX1 | -
(No1) | 5.55556e-05 prot_P34913 [extracellular] + pmet_HMR_1008 [endoplasmic reticulum] => 15-epi-lipoxin B4 [endoplasmic reticulum] | several | - | EPHX2 | -
(No2) | 0.000207452 prot_P07099 [extracellular] + pmet_HMR_1008 [endoplasmic reticulum] => 15-epi-lipoxin B4 [endoplasmic reticulum] | several | - | EPHX1 | -
(No1) | 5.55556e-05 prot_P34913 [extracellular] + pmet_HMR_1020 [cytosol] => lipoxin B4 [cytosol] | several | - | EPHX2 | -
(No2) | 0.000207452 prot_P07099 [extracellular] + pmet_HMR_1020 [cytosol] => lipoxin B4 [cytosol] | several | - | EPHX1 | -
(No1) | 5.55556e-05 prot_P34913 [extracellular] + pmet_HMR_1021 [nucleus] => lipoxin B4 [nucleus] | several | - | EPHX2 | -
(No2) | 0.000207452 prot_P07099 [extracellular] + pmet_HMR_1021 [nucleus] => lipoxin B4 [nucleus] | several | - | EPHX1 | -

Subsystem: Transport